One subsystem of Gut microbiome atlas model msp_0802, a genome-scale metabolic model of Bacteroidales bacterium H3 (metagenomic species pangenome msp_0802): 7 reactions.
The model file names no subsystems; reactions are grouped by the subsystem or pathway that their identifiers have in BiGG, VMH, KEGG or MetaCyc, so a group may be only a fragment of its pathway.

- NH3 + L-Glutamate -> 2 H2O + H+ + 4-Amino-4-cyanobutanoic acid in the cytosol. gamma-Amino-gamma-cyanobutanoate aminohydrolase (EC 3.5.5.1), no gene assigned.
- H2O + (R)-Amygdalin -> D-Glucose + (R)-Prunasin in the cytosol. amygdalin beta-glucosidase (EC 3.2.1.117), no gene assigned.
- H2O + (R)-Prunasin -> D-Glucose + Mandelonitrile in the cytosol. (R)-Prunasin beta-D-glucohydrolase (EC 3.2.1.118), no gene assigned.
- NH3 + Alanine -> 2 H2O + H+ + alpha-Aminopropiononitrile in the cytosol. alpha-Aminopropiononitrile aminohydrolase (EC 3.5.5.1), no gene assigned.
- L-Glutamate + L-3-Cyanoalanine <-> H2O + gamma-Glutamyl-beta-cyanoalanine in the cytosol. (5-Glutamyl)-peptide:amino-acid 5-glutamyltransferase (EC 2.3.2.2), no gene assigned.
- NH3 + L-Alanine -> 2 H2O + H+ + alpha-Aminopropiononitrile in the cytosol. nitrilase (EC 3.5.5.1), no gene assigned.
- L-Glutamate + 3-Aminopropiononitrile <-> H2O + gamma-Glutamyl-3-aminopropiononitrile in the cytosol. gamma-Glutamyl-beta-aminopropiononitrile amidohydrolase (EC 2.3.2.2), no gene assigned.

Subsystem: Cyanoamino acid metabolism